A KEGG organism pathway
Organism: Populus alba (white poplar) (Eukaryotes > Plants > Eudicots > Willow family) (part 8 of 14)
Derived from the reference map by orthology, which does not show that the pathway is active here.

Reaction sequence 119:
(1) Starch <=> D-Glucose 1-phosphate. Starch + Orthophosphate <=> Amylose + D-Glucose 1-phosphate (R02111, EC 2.4.1.1). Catalysed by glycogen phosphorylase: 118033030, 118035231, 118043305, 118055098; 4-alpha-glucanotransferase: 118033171, 118043608, 118052980.
(2) D-Glucose 1-phosphate <=> D-Glucose 6-phosphate (R08639, EC 5.4.2.2). Catalysed by phosphoglucomutase: 118046408, 118056384, 118060656, 118061175.

Reaction sequence 120:
(1) p-Coumaroyl-CoA <=> Isoliquiritigenin. p-Coumaroyl-CoA + 3 Malonyl-CoA + NADPH + H+ <=> Isoliquiritigenin + 4 CoA + 3 CO2 + NADP+ + H2O (R06568, EC 2.3.1.170). Catalysed by chalcone synthase: 118029373, 118041789, 118054210, 118054544, 118054545, 118054546, 118061441, 118061446.
(2) Isoliquiritigenin <=> Liquiritigenin (R06556, EC 5.5.1.6). Catalysed by chalcone isomerase: 118028916, 118034701, 118059901.

Further reactions:
- trans-Hex-2-enoyl-CoA <=> Hexanoyl-CoA. trans-Hex-2-enoyl-CoA + NADPH + H+ <=> Hexanoyl-CoA + NADP+ (R06985, EC 1.3.1.38). Catalysed by mitochondrial enoyl-[acyl-carrier protein] reductase / trans-2-enoyl-CoA reductase: 118045651.
- trans-Oct-2-enoyl-CoA <=> Octanoyl-CoA. Octanoyl-CoA + NADP+ <=> trans-Oct-2-enoyl-CoA + NADPH + H+ (R03776, EC 1.3.1.38). Catalysed by mitochondrial enoyl-[acyl-carrier protein] reductase / trans-2-enoyl-CoA reductase: 118045651.
- trans-Dec-2-enoyl-CoA <=> Decanoyl-CoA. Decanoyl-CoA + NADP+ <=> trans-Dec-2-enoyl-CoA + NADPH + H+ (R04753, EC 1.3.1.38). Catalysed by mitochondrial enoyl-[acyl-carrier protein] reductase / trans-2-enoyl-CoA reductase: 118045651.
- 2-trans-Dodecenoyl-CoA <=> Lauroyl-CoA. Lauroyl-CoA + NADP+ <=> 2-trans-Dodecenoyl-CoA + NADPH + H+ (R03856, EC 1.3.1.38). Catalysed by mitochondrial enoyl-[acyl-carrier protein] reductase / trans-2-enoyl-CoA reductase: 118045651.
- trans-Tetradec-2-enoyl-CoA <=> Tetradecanoyl-CoA. Tetradecanoyl-CoA + NADP+ <=> trans-Tetradec-2-enoyl-CoA + NADPH + H+ (R03989, EC 1.3.1.38). Catalysed by mitochondrial enoyl-[acyl-carrier protein] reductase / trans-2-enoyl-CoA reductase: 118045651.
- trans-Hexadec-2-enoyl-CoA <=> Palmitoyl-CoA. Palmitoyl-CoA + NADP+ <=> trans-Hexadec-2-enoyl-CoA + NADPH + H+ (R01278, EC 1.3.1.38). Catalysed by mitochondrial enoyl-[acyl-carrier protein] reductase / trans-2-enoyl-CoA reductase: 118045651.
- Zymosterol <=> Fecosterol. S-Adenosyl-L-methionine + Zymosterol <=> S-Adenosyl-L-homocysteine + Fecosterol (R04427, EC 2.1.1.41). Catalysed by sterol 24-C-methyltransferase: 118027720, 118047027, 118051651.
- Succinate semialdehyde <=> 4-Hydroxybutanoic acid. 4-Hydroxybutanoic acid + NADP+ <=> Succinate semialdehyde + H+ + NADPH (R09281, EC 1.1.1.-). Catalysed by glyoxylate/succinic semialdehyde reductase: 118031015, 118053011.
- Citrate <=> Acetyl-CoA. ATP + Citrate + CoA <=> ADP + Orthophosphate + Acetyl-CoA + Oxaloacetate (R00352, EC 2.3.3.8). Catalysed by ATP citrate (pro-S)-lyase: 118034958, 118037789, 118060892, 118062461.
- 2-Oxoglutarate <=> L-Glutamate. L-Glutamate + NADP+ + H2O <=> 2-Oxoglutarate + Ammonia + NADPH + H+ (R00248, EC 1.4.1.3, 1.4.1.4). Catalysed by glutamate dehydrogenase (NAD(P)+): 118028258, 118036418, 118036881, 118056742; glutamate dehydrogenase (NADP+): 118040872.
- Isopentenyl phosphate <=> Isopentenyl diphosphate. ATP + Isopentenyl phosphate <=> ADP + Isopentenyl diphosphate (R10093, EC 2.7.4.26). Catalysed by isopentenyl phosphate kinase: 118042996.
- (S)-2,3-Epoxysqualene <=> beta-Amyrin (R06469, EC 5.4.99.39). Catalysed by beta-amyrin synthase: 118037554, 118037653, 118050536, 118050539, 118056627, 118059114.
- beta-Amyrin <=> Oleanolic acid. beta-Amyrin + 3 Oxygen + 3 [Reduced NADPH---hemoprotein reductase] <=> Oleanolic acid + 3 [Oxidized NADPH---hemoprotein reductase] + 4 H2O (R10924, EC 1.14.14.126). Catalysed by beta-amyrin 28-monooxygenase: 118029072, 118035471, 118035472, 118040121, 118040788, 118050537, 118052035, 118052045, 118056475, 118056647, 118056648.
- Dodecanoyl-[acyl-carrier protein] <=> Dodecanoic acid. Dodecanoyl-[acyl-carrier protein] + H2O <=> Acyl-carrier protein + Dodecanoic acid (R04014, EC 3.1.2.14, 3.1.2.21). Catalysed by fatty acyl-ACP thioesterase B: 118031742, 118044656, 118047982, 118050679, 118054123, 118057544.
- (+)-Pinoresinol <=> Lariciresinol. Lariciresinol + NADP+ <=> (+)-Pinoresinol + NADPH + H+ (R10225, EC 1.23.1.1). Catalysed by pinoresinol/lariciresinol reductase: 118028664, 118038662, 118038664.
- Lariciresinol <=> Secoisolariciresinol. Secoisolariciresinol + NADP+ <=> Lariciresinol + NADPH + H+ (R10226, EC 1.23.1.2). Catalysed by pinoresinol/lariciresinol reductase: 118028664, 118038662, 118038664.
- Xylitol <=> D-Xylulose. Xylitol + NAD+ <=> D-Xylulose + NADH + H+ (R01896, EC 1.1.1.14). Catalysed by L-iditol 2-dehydrogenase: 118060554, 118060555.
- D-Xylulose <=> D-Xylulose 5-phosphate. ATP + D-Xylulose <=> ADP + D-Xylulose 5-phosphate (R01639, EC 2.7.1.17). Catalysed by xylulokinase: 118056572.
- (GlcNAc)3 (Man)5 (Asn)1 <=> (GlcNAc)3 (Man)3 (Asn)1. G00013 + 2 H2O <=> G00014 + 2 alpha-D-Mannose (R05984, EC 3.2.1.114). Catalysed by alpha-mannosidase II: 118036907, 118058267.
- (GlcNAc)3 (Man)3 (Asn)1 <=> (GlcNAc)4 (Man)3 (Asn)1. UDP-N-acetyl-D-glucosamine + G00014 <=> UDP + G00015 (R05985, EC 2.4.1.143). Catalysed by alpha-1,6-mannosyl-glycoprotein beta-1,2-N-acetylglucosaminyltransferase: 118046332.
- (GlcNAc)4 (Man)3 (Asn)1 <=> (GlcNAc)5 (Man)3 (Asn)1. UDP-N-acetyl-D-glucosamine + G00015 <=> UDP + G00019 (R05986, EC 2.4.1.144). Catalysed by beta-1,4-mannosyl-glycoprotein beta-1,4-N-acetylglucosaminyltransferase: 118032578, 118038127, 118045386, 118050468, 118052095.
- Heparan sulfate <=> (GlcA)2 (GlcN)1 (GlcNAc)1 (LIdoA)1 (S)4. Heparan sulfate + H2O <=> Heparan sulfate + G13034 (R07811, EC 3.2.1.166). Catalysed by heparanase: 118032623, 118037326, 118042979, 118051264, 118052025.
- (GlcA)2 (GlcN)1 (GlcNAc)1 (S)2 <=> (GlcA)2 (GlcNAc)2 (S)2. Acetyl-CoA + G13037 <=> CoA + G13038 (R07815, EC 2.3.1.78). Catalysed by heparan-alpha-glucosaminide N-acetyltransferase: 118041029, 118042045, 118047728, 118054385, 118058838, 118060853, 118061151.
- (GlcA)2 (GlcNAc)2 (S)2 <=> (GlcA)2 (GlcNAc)1 (S)2. G13038 + H2O <=> G13039 + N-Acetyl-D-glucosamine (R07816, EC 3.2.1.50). Catalysed by alpha-N-acetylglucosaminidase: 118027722, 118044572.
- 5-Carboxy-2-pentenoyl-CoA <=> (3S)-3-Hydroxyadipyl-CoA. 5-Carboxy-2-pentenoyl-CoA + H2O <=> (3S)-3-Hydroxyadipyl-CoA (R06942, EC 4.2.1.17). Catalysed by enoyl-CoA hydratase: 118046139, 118062452.
- (3S)-3-Hydroxyadipyl-CoA <=> 3-Oxoadipyl-CoA. (3S)-3-Hydroxyadipyl-CoA + NAD+ <=> 3-Oxoadipyl-CoA + NADH + H+ (R06941, EC 1.1.1.157). Catalysed by 3-hydroxybutyryl-CoA dehydrogenase: 118038190.
- (2S,3R)-3-Hydroxybutane-1,2,3-tricarboxylate <=> Succinate. (2S,3R)-3-Hydroxybutane-1,2,3-tricarboxylate <=> Pyruvate + Succinate (R00409, EC 4.1.3.30). Catalysed by isocitrate/methylisocitrate lyase: 118032137, 118054995.
- Oxaloacetate <=> Phosphoenolpyruvate. ATP + Oxaloacetate <=> ADP + Phosphoenolpyruvate + CO2 (R00341, EC 4.1.1.49). Catalysed by phosphoenolpyruvate carboxykinase (ATP): 118031532, 118063162.
- N-Acetyl-L-citrulline <=> L-Citrulline. N-Acetyl-L-citrulline + H2O <=> Acetate + L-Citrulline (R09107, EC 3.5.1.16). Catalysed by acetylornithine deacetylase: 118039274, 118051739.
- Indoleglycerol phosphate <=> Indole. Indoleglycerol phosphate <=> Indole + D-Glyceraldehyde 3-phosphate (R02340, EC 4.2.1.20). Catalysed by tryptophan synthase alpha chain: 118049304, 118062233; tryptophan synthase beta chain: 118035846, 118040971, 118047433; tryptophan synthase beta chain: 118029710.
- Acetate <=> Acetyl-CoA. ATP + Acetate + CoA <=> AMP + Diphosphate + Acetyl-CoA (R00235, EC 6.2.1.1). Catalysed by acetyl-CoA synthetase: 118041831; acetate/butyrate---CoA ligase: 118062484.
- Formate + Tetrahydrofolate <=> 10-Formyltetrahydrofolate. Tetrahydrofolate + Formate + ATP <=> ADP + Orthophosphate + 10-Formyltetrahydrofolate (R00943, EC 6.3.4.3). Catalysed by formate--tetrahydrofolate ligase: 118031948, 118049753, 118059288.
- 5,10-Methylenetetrahydrofolate <=> 5-Methyltetrahydrofolate. 5-Methyltetrahydrofolate + NAD+ <=> 5,10-Methylenetetrahydrofolate + NADH + H+ (R07168, EC 1.5.1.54). Catalysed by methylenetetrahydrofolate reductase (NADH): 118056100.
- 2-Oxo-3-hydroxy-4-phosphobutanoate <=> O-Phospho-4-hydroxy-L-threonine. O-Phospho-4-hydroxy-L-threonine + 2-Oxoglutarate <=> 2-Oxo-3-hydroxy-4-phosphobutanoate + L-Glutamate (R05085, EC 2.6.1.52). Catalysed by phosphoserine aminotransferase: 118029960.
- Pyridoxine phosphate <=> Pyridoxal phosphate. Pyridoxine phosphate + Oxygen <=> Hydrogen peroxide + Pyridoxal phosphate (R00278, EC 1.4.3.5). Catalysed by pyridoxamine 5'-phosphate oxidase: 118041229, 118063492.
- D-Glyceraldehyde 3-phosphate <=> 3-Phospho-D-glycerate. D-Glyceraldehyde 3-phosphate + NADP+ + H2O <=> 3-Phospho-D-glycerate + NADPH + H+ (R01058, EC 1.2.1.9). Catalysed by glyceraldehyde-3-phosphate dehydrogenase (NADP+): 118034345, 118043798, 118051111.
- 2-trans,6-trans-Farnesal <=> Farnesoic acid. 2-trans,6-trans-Farnesal + NAD+ + H2O <=> Farnesoic acid + NADH + H+ (R08146, EC 1.2.1.3). Catalysed by aldehyde dehydrogenase (NAD+): 118029250, 118033016, 118044512, 118044547, 118052017, 118054869, 118057029, 118062439, 118063101.
- Carbamoyl phosphate <=> N-Carbamoyl-L-aspartate. Carbamoyl phosphate + L-Aspartate <=> Orthophosphate + N-Carbamoyl-L-aspartate (R01397, EC 2.1.3.2). Catalysed by aspartate carbamoyltransferase catalytic subunit: 118056831.
- N-Carbamoyl-L-aspartate <=> (S)-Dihydroorotate. (S)-Dihydroorotate + H2O <=> N-Carbamoyl-L-aspartate (R01993, EC 3.5.2.3). Catalysed by dihydroorotase: 118059592.
- (S)-Dihydroorotate <=> Orotate. (S)-Dihydroorotate + Quinone <=> Orotate + Hydroquinone (R01868, EC 1.3.5.2). Catalysed by dihydroorotate dehydrogenase: 118038803.
- Orotate + 5-Phospho-alpha-D-ribose 1-diphosphate <=> Orotidine 5'-phosphate. Orotidine 5'-phosphate + Diphosphate <=> Orotate + 5-Phospho-alpha-D-ribose 1-diphosphate (R01870, EC 2.4.2.10). Catalysed by uridine monophosphate synthetase: 118054269, 118061233.
- Orotidine 5'-phosphate <=> UMP. Orotidine 5'-phosphate <=> UMP + CO2 (R00965, EC 4.1.1.23). Catalysed by uridine monophosphate synthetase: 118054269, 118061233.
- Starch <=> Maltodextrin. Starch + n H2O <=> (n+1) Maltodextrin (R11261, EC 3.2.1.68). Catalysed by isoamylase: 118031594, 118032511, 118044126, 118052138.
- L-Threonine <=> 2-Oxobutanoate. L-Threonine <=> 2-Oxobutanoate + Ammonia (R00996, EC 4.3.1.19). Catalysed by threonine dehydratase: 118048186, 118048187.
- L-Tyrosine <=> Tyramine. L-Tyrosine <=> Tyramine + CO2 (R00736, EC 4.1.1.28). Catalysed by aromatic-L-amino-acid/L-tryptophan decarboxylase: 118036529, 118037453, 118047365, 118050027, 118053337.
- (2R)-3-Sulfolactate <=> 3-Sulfopyruvate. (2R)-3-Sulfolactate + NAD+ <=> 3-Sulfopyruvate + NADH + H+ (R07136, EC 1.1.1.37). Catalysed by malate dehydrogenase: 118042194, 118042251, 118048848, 118057252; malate dehydrogenase: 118035036, 118042730, 118042731, 118048618, 118051793, 118054103, 118055136, 118063178, 118063548.
- O-Phospho-L-homoserine <=> L-Threonine. O-Phospho-L-homoserine + H2O <=> L-Threonine + Orthophosphate (R01466, EC 4.2.3.1). Catalysed by threonine synthase: 118040879, 118055651.
- 8-Amino-7-(carboxyamino)nonanoate <=> Dethiobiotin. 8-Amino-7-(carboxyamino)nonanoate + ATP <=> Dethiobiotin + ADP + Orthophosphate (R12934, EC 6.3.3.3). Catalysed by bifunctional dethiobiotin synthetase / spermidine---8-amino-7-oxononanoate transaminase: 118057946.
- Formononetin <=> 2'-Hydroxyformononetin. Formononetin + [Reduced NADPH---hemoprotein reductase] + Oxygen <=> 2'-Hydroxyformononetin + [Oxidized NADPH---hemoprotein reductase] + H2O (R06560, EC 1.14.14.89, 1.14.14.90). Catalysed by isoflavone/4'-methoxyisoflavone 2'-hydroxylase: 118029929, 118029939, 118035408, 118035422, 118035432, 118037227, 118045734, 118045736, 118047804, 118061035.
- N-Acetyl-alpha-D-galactosamine 1-phosphate <=> UDP-N-acetyl-D-galactosamine. UTP + N-Acetyl-alpha-D-galactosamine 1-phosphate <=> Diphosphate + UDP-N-acetyl-D-galactosamine (R10183, EC 2.7.7.83). Catalysed by UDP-N-acetylglucosamine/UDP-N-acetylgalactosamine diphosphorylase: 118039061, 118062840.
- Testosterone <=> Dihydrotestosterone. Dihydrotestosterone + NADP+ <=> Testosterone + NADPH + H+ (R02497, EC 1.3.1.22). Catalysed by 3-oxo-5-alpha-steroid 4-dehydrogenase 3 / polyprenol reductase: 118050615, 118058982.
- 1D-myo-Inositol 1,3,4,5-tetrakisphosphate <=> 1D-myo-Inositol 1,3,4-trisphosphate. 1D-myo-Inositol 1,3,4,5-tetrakisphosphate + H2O <=> 1D-myo-Inositol 1,3,4-trisphosphate + Orthophosphate (R03430, EC 3.1.3.56). Catalysed by type I inositol polyphosphate 5-phosphatase IP5P1/2: 118039295, 118051736.
- 1D-myo-Inositol 1,3,4-trisphosphate <=> D-myo-Inositol 3,4-bisphosphate. 1D-myo-Inositol 1,3,4-trisphosphate + H2O <=> D-myo-Inositol 3,4-bisphosphate + Orthophosphate (R03427, EC 3.1.3.57). Catalysed by 3'(2'), 5'-bisphosphate nucleotidase / inositol polyphosphate 1-phosphatase: 118030467, 118040286.
- 1D-myo-Inositol 3-phosphate <=> myo-Inositol. 1D-myo-Inositol 3-phosphate + H2O <=> myo-Inositol + Orthophosphate (R01187, EC 3.1.3.25). Catalysed by myo-inositol-1(or 4)-monophosphatase: 118028243, 118060558; inositol-phosphate phosphatase / L-galactose 1-phosphate phosphatase: 118030947, 118044535, 118049589, 118049590, 118052868; inositol-phosphate phosphatase / L-galactose 1-phosphate phosphatase / histidinol-phosphatase: 118058937.
- Glycerone <=> Glycerone phosphate. ATP + Glycerone <=> ADP + Glycerone phosphate (R01011, EC 2.7.1.29). Catalysed by triose/dihydroxyacetone kinase / FAD-AMP lyase (cyclizing): 118044323, 118051018.
- L-Arginine <=> Agmatine. L-Arginine <=> Agmatine + CO2 (R00566, EC 4.1.1.19). Catalysed by arginine decarboxylase: 118050613.
- N4-Acetylaminobutanal <=> 4-Acetamidobutanoate. N4-Acetylaminobutanal + NAD+ + H2O <=> 4-Acetamidobutanoate + NADH + H+ (R05050, EC 1.2.1.3). Catalysed by aldehyde dehydrogenase (NAD+): 118029250, 118033016, 118044512, 118044547, 118052017, 118054869, 118057029, 118062439, 118063101; aldehyde dehydrogenase family 7 member A1: 118034844, 118037985.
- (Gal)1 (Xyl)1 (Ser)1 <=> (Gal)2 (Xyl)1 (Ser)1. UDP-D-galactose + G00155 <=> UDP + G00156 (R05927, EC 2.4.1.134). Catalysed by galactosylxylosylprotein 3-beta-galactosyltransferase: 118058471.
- 5-Hydroxy-L-tryptophan <=> Serotonin. 5-Hydroxy-L-tryptophan <=> Serotonin + CO2 (R02701, EC 4.1.1.28). Catalysed by aromatic-L-amino-acid/L-tryptophan decarboxylase: 118036529, 118037453, 118047365, 118050027, 118053337.
- 3,4-Dihydroxy-L-phenylalanine <=> Dopamine. 3,4-Dihydroxy-L-phenylalanine <=> Dopamine + CO2 (R02080, EC 4.1.1.28). Catalysed by aromatic-L-amino-acid/L-tryptophan decarboxylase: 118036529, 118037453, 118047365, 118050027, 118053337.
- Adenylyl sulfate <=> 3'-Phosphoadenylyl sulfate. ATP + Adenylyl sulfate <=> ADP + 3'-Phosphoadenylyl sulfate (R00509, EC 2.7.1.25). Catalysed by adenylylsulfate kinase: 118036421, 118055341, 118059099; 3'-phosphoadenosine 5'-phosphosulfate synthase: 118052721, 118056598, 118061509, 118062054.
- 2,5-Dioxopentanoate <=> 2-Oxoglutarate. 2,5-Dioxopentanoate + NADP+ + H2O <=> 2-Oxoglutarate + NADPH + H+ (R00264, EC 1.2.1.3). Catalysed by aldehyde dehydrogenase (NAD+): 118029250, 118033016, 118044512, 118044547, 118052017, 118054869, 118057029, 118062439, 118063101.
- GMP <=> Guanosine. GMP + H2O <=> Guanosine + Orthophosphate (R01227, EC 3.1.3.5). Catalysed by 5'/3'-nucleotidase: 118031017, 118040916, 118046588.
- Canthaxanthin <=> Phoenicoxanthin. Canthaxanthin + 2 Reduced ferredoxin + H+ + Oxygen <=> Phoenicoxanthin + 2 Oxidized ferredoxin + H2O (R07568, EC 1.14.15.24). Catalysed by beta-carotene 3-hydroxylase: 118030260, 118037119.
- Phoenicoxanthin <=> Astaxanthin. Phoenicoxanthin + 2 Reduced ferredoxin + H+ + Oxygen <=> Astaxanthin + 2 Oxidized ferredoxin + H2O (R07572, EC 1.14.15.24). Catalysed by beta-carotene 3-hydroxylase: 118030260, 118037119.
- L-Arogenate <=> L-Tyrosine. L-Arogenate + NADP+ <=> L-Tyrosine + CO2 + NADPH + H+ (R00733, EC 1.3.1.78). Catalysed by arogenate dehydrogenase (NADP+), plant: 118032618, 118040895, 118055900.
- alpha-D-Glucose 6-phosphate <=> D-Glucose 1-phosphate. D-Glucose 1-phosphate <=> alpha-D-Glucose 6-phosphate (R00959, EC 5.4.2.2). Catalysed by phosphoglucomutase: 118046408, 118056384, 118060656, 118061175.
- Phosphatidyl-N-methylethanolamine <=> Phosphatidyl-N-dimethylethanolamine. S-Adenosyl-L-methionine + Phosphatidyl-N-methylethanolamine <=> S-Adenosyl-L-homocysteine + Phosphatidyl-N-dimethylethanolamine (R03424, EC 2.1.1.71). Catalysed by phosphatidyl-N-methylethanolamine N-methyltransferase: 118034062.
- Phosphatidyl-N-dimethylethanolamine <=> Phosphatidylcholine. S-Adenosyl-L-methionine + Phosphatidyl-N-dimethylethanolamine <=> S-Adenosyl-L-homocysteine + Phosphatidylcholine (R01320, EC 2.1.1.71). Catalysed by phosphatidyl-N-methylethanolamine N-methyltransferase: 118034062.
- L-Glutamate 5-semialdehyde <=> L-Glutamate. L-Glutamate 5-semialdehyde + NADP+ + H2O <=> L-Glutamate + NADPH + H+ (R13148, EC 1.2.1.88). Catalysed by 1-pyrroline-5-carboxylate dehydrogenase: 118033358.
- UDP-glucose <=> UDP-4-dehydro-6-deoxy-D-glucose. UDP-glucose <=> UDP-4-dehydro-6-deoxy-D-glucose + H2O (R00293, EC 4.2.1.76). Catalysed by UDP-glucose 4,6-dehydratase: 118027500, 118043713, 118060354.
- D-Mannose <=> D-Mannose 6-phosphate. ATP + D-Mannose <=> ADP + D-Mannose 6-phosphate (R01326, EC 2.7.1.1). Catalysed by hexokinase: 118032967, 118035163, 118042602, 118051596, 118062037, 118063174.
- Lactosylceramide <=> Globotriaosylceramide. UDP-D-galactose + Lactosylceramide <=> UDP + Globotriaosylceramide (R05960, EC 2.4.1.228). Catalysed by lactosylceramide 4-alpha-galactosyltransferase: 118031690, 118037451, 118047339.
- UDP-glucuronate <=> UDP-D-galacturonate (R01385, EC 5.1.3.6). Catalysed by UDP-glucuronate 4-epimerase: 118028566, 118034275, 118041317, 118042220, 118048707, 118055212, 118058223, 118060582, 118060600.
- Hexadecanoic acid <=> Palmitoyl-CoA. ATP + Hexadecanoic acid + CoA <=> AMP + Palmitoyl-CoA + Diphosphate (R01280, EC 6.2.1.3). Catalysed by long-chain-fatty-acid---CoA ligase: 118029303, 118033652, 118034070, 118041076, 118043957, 118044196, 118046350, 118046895, 118048717, 118055196, 118058713, 118060787.
- Ubiquinone + NADH + H+ => Ubiquinol + NAD+. Ubiquinone + NADH + H+ + 4 H+ <=> Ubiquinol + NAD+ + 4 H+ (R11945, EC 7.1.1.2). Catalysed by NADH-ubiquinone oxidoreductase chain 1: nad1 (39331216); NADH-ubiquinone oxidoreductase chain 2: nad2 (39331284); NADH-ubiquinone oxidoreductase chain 3: nad3 (39331229); NADH-ubiquinone oxidoreductase chain 4: nad4 (39331231); NADH-ubiquinone oxidoreductase chain 4L: nad4L (39331210); NADH-ubiquinone oxidoreductase chain 5: nad5 (39331220); NADH-ubiquinone oxidoreductase chain 6: nad6 (39331268); NADH dehydrogenase (ubiquinone) Fe-S protein 1: 118028965, 118049368, 118052547; NADH dehydrogenase (ubiquinone) Fe-S protein 2: nad7 (39331258); NADH dehydrogenase (ubiquinone) Fe-S protein 3: nad9 (39331267); NADH dehydrogenase (ubiquinone) Fe-S protein 7: 118030816; NADH dehydrogenase (ubiquinone) Fe-S protein 8: 118059057; NADH dehydrogenase (ubiquinone) flavoprotein 1: 118048804; NADH dehydrogenase (ubiquinone) flavoprotein 2: 118049300, 118061702; NAD(P)H-quinone oxidoreductase subunit 1: 118030164, 118054300, ndhA (4178226); NAD(P)H-quinone oxidoreductase subunit 2: 118045960, 118050582, ndhB (4178227), ndhB (4178228); NAD(P)H-quinone oxidoreductase subunit 3: ndhC (4178229); NAD(P)H-quinone oxidoreductase subunit 4: ndhD (4178230); NAD(P)H-quinone oxidoreductase subunit 4L: ndhE (4178231); NAD(P)H-quinone oxidoreductase subunit 5: ndhF (4178232); NAD(P)H-quinone oxidoreductase subunit 6: ndhG (4178233); NAD(P)H-quinone oxidoreductase subunit H: 118030163, ndhH (4178234); NAD(P)H-quinone oxidoreductase subunit I: 118030166, ndhI (4178235); NAD(P)H-quinone oxidoreductase subunit J: ndhJ (4178236); NAD(P)H-quinone oxidoreductase subunit K: ndhK (4178237).
- Ubiquinone + Succinate <=> Ubiquinol + Fumarate (R13223, EC 1.3.5.1). Catalysed by succinate dehydrogenase (ubiquinone) flavoprotein subunit: 118029812, 118063293; succinate dehydrogenase (ubiquinone) iron-sulfur subunit: 118058130.
- D-Ribose 5-phosphate <=> 5-Phospho-alpha-D-ribose 1-diphosphate. ATP + D-Ribose 5-phosphate <=> AMP + 5-Phospho-alpha-D-ribose 1-diphosphate (R01049, EC 2.7.6.1). Catalysed by ribose-phosphate pyrophosphokinase: 118039294, 118045239, 118051765.
- (Glc)3 (GlcNAc)2 (Man)9 (PP-Dol)1 + Protein asparagine <=> Dolichyl diphosphate + (Glc)3 (GlcNAc)2 (Man)9 (Asn)1. Protein asparagine + G00008 <=> Dolichyl diphosphate + G00009 (R05976, EC 2.4.99.18). Catalysed by dolichyl-diphosphooligosaccharide---protein glycosyltransferase: 118044364, 118051622, 118057255; dolichyl-diphosphooligosaccharide---protein glycosyltransferase subunit 1 (ribophorin I): 118061896; dolichyl-diphosphooligosaccharide---protein glycosyltransferase subunit 2 (ribophorin II): 118052615.
- ADP + Orthophosphate <=> ATP + H2O. ATP + H2O <=> ADP + Orthophosphate (R00086, EC 3.6.1.15, 3.6.1.5). Catalysed by apyrase: 118032402, 118038979, 118043048, 118062451; nucleoside-triphosphatase: 118029943; apyrase: 118036522, 118054906, 118054911.
- Plastoquinol + Oxidized plastocyanin => Plastoquinone + Reduced plastocyanin. Plastoquinol + 2 Oxidized plastocyanin + 2 H+ <=> Plastoquinone + 2 Reduced plastocyanin + 4 H+ (R03817, EC 7.1.1.6). Catalysed by cytochrome b6-f complex iron-sulfur subunit: 118028175, 118029542.
- Plastoquinone + H2O => Plastoquinol + Oxygen. 2 H2O + 2 Plastoquinone + 4 hn <=> Oxygen + 2 Plastoquinol (R09503, EC 1.10.3.9). Catalysed by photosystem II P680 reaction center D1 protein: 118039406, psbA (4178158); photosystem II P680 reaction center D2 protein: 118035712, psbD (4178161).
- Reduced plastocyanin + Oxidized ferredoxin => Oxidized plastocyanin + Reduced ferredoxin. Reduced plastocyanin + Oxidized ferredoxin + hn <=> Oxidized plastocyanin + Reduced ferredoxin (R09542, EC 1.97.1.12). Catalysed by photosystem I P700 chlorophyll a apoprotein A1: psaA (4178242); photosystem I P700 chlorophyll a apoprotein A2: psaB (4178154); photosystem I iron-sulfur center: psaC (4178155).
- D-Ribose 5-phosphate + D-Glyceraldehyde 3-phosphate + L-Glutamine <=> Pyridoxal phosphate. D-Ribose 5-phosphate + D-Glyceraldehyde 3-phosphate + L-Glutamine <=> Pyridoxal phosphate + L-Glutamate + 3 H2O + Orthophosphate (R10089, EC 4.3.3.6). Catalysed by pyridoxal 5'-phosphate synthase pdxS subunit: 118037474, 118046185, 118048433; pyridoxal 5'-phosphate synthase pdxT subunit: 118034735.
- L-Lysine <=> N6-(L-1,3-Dicarboxypropyl)-L-lysine. N6-(L-1,3-Dicarboxypropyl)-L-lysine + NADP+ + H2O <=> L-Lysine + 2-Oxoglutarate + NADPH + H+ (R00716, EC 1.5.1.8). Catalysed by alpha-aminoadipic semialdehyde synthase: 118048527.
- N6-(L-1,3-Dicarboxypropyl)-L-lysine <=> L-2-Aminoadipate 6-semialdehyde. N6-(L-1,3-Dicarboxypropyl)-L-lysine + NAD+ + H2O <=> L-Glutamate + L-2-Aminoadipate 6-semialdehyde + NADH + H+ (R02313, EC 1.5.1.9). Catalysed by alpha-aminoadipic semialdehyde synthase: 118048527.
- L-2-Aminoadipate 6-semialdehyde <=> L-2-Aminoadipate. L-2-Aminoadipate 6-semialdehyde + NAD+ + H2O <=> L-2-Aminoadipate + NADH + H+ (R03102, EC 1.2.1.31). Catalysed by aldehyde dehydrogenase family 7 member A1: 118034844, 118037985.
- L-2-Aminoadipate 6-semialdehyde <=> L-2-Aminoadipate. L-2-Aminoadipate 6-semialdehyde + NADP+ + H2O <=> L-2-Aminoadipate + NADPH + H+ (R03103, EC 1.2.1.31). Catalysed by aldehyde dehydrogenase family 7 member A1: 118034844, 118037985.
- 2-Oxoadipate <=> Glutaryl-CoA. 2-Oxoadipate + CoA + NAD+ <=> Glutaryl-CoA + CO2 + NADH + H+ (R01933, EC 1.2.1.-). Catalysed by dihydrolipoyl dehydrogenase: 118046482, 118062423, 118062478; 2-oxoglutarate dehydrogenase E2 component (dihydrolipoamide succinyltransferase): 118035338, 118040099, 118056833.
- Malonyl-[acyl-carrier protein] + Hexadecanoyl-[acp] <=> 3-Oxostearoyl-[acp]. Hexadecanoyl-[acp] + Malonyl-[acyl-carrier protein] <=> 3-Oxostearoyl-[acp] + Acyl-carrier protein + CO2 (R07762, EC 2.3.1.179). Catalysed by 3-oxoacyl-[acyl-carrier-protein] synthase II: 118034278, 118048110, 118050819, 118054779, 118056696, 118057673.
- 3-Oxostearoyl-[acp] <=> (3R)-3-Hydroxyoctadecanoyl-[acyl-carrier protein]. 3-Oxostearoyl-[acp] + NADPH + H+ <=> (3R)-3-Hydroxyoctadecanoyl-[acyl-carrier protein] + NADP+ (R07763, EC 1.1.1.100). Catalysed by 3-oxoacyl-[acyl-carrier protein] reductase: 118036411, 118036413, 118048816, 118053425, 118056729.
- (3R)-3-Hydroxyoctadecanoyl-[acyl-carrier protein] <=> (2E)-Octadecenoyl-[acp]. (3R)-3-Hydroxyoctadecanoyl-[acyl-carrier protein] <=> (2E)-Octadecenoyl-[acp] + H2O (R07764, EC 2.3.1.-, 4.2.1.-). Catalysed by 3-hydroxyacyl-[acyl-carrier-protein] dehydratase: 118046076.
- (2E)-Octadecenoyl-[acp] <=> Octadecanoyl-[acyl-carrier protein]. (2E)-Octadecenoyl-[acp] + NADH + H+ <=> Octadecanoyl-[acyl-carrier protein] + NAD+ (R07765, EC 1.3.1.9). Catalysed by enoyl-[acyl-carrier protein] reductase I: 118031973, 118049800, 118052361.
- Octadecanoyl-[acyl-carrier protein] <=> Octadecanoic acid. Octadecanoyl-[acyl-carrier protein] + H2O <=> Acyl-carrier protein + Octadecanoic acid (R08163, EC 3.1.2.14). Catalysed by fatty acyl-ACP thioesterase A: 118049918.
- Octanoyl-[acp] <=> Octanoic acid. Octanoyl-[acp] + H2O <=> Acyl-carrier protein + Octanoic acid (R08157, EC 3.1.2.21). Catalysed by fatty acyl-ACP thioesterase B: 118031742, 118044656, 118047982, 118050679, 118054123, 118057544.
- Decanoyl-[acp] <=> Decanoic acid. Decanoyl-[acp] + H2O <=> Acyl-carrier protein + Decanoic acid (R08158, EC 3.1.2.21). Catalysed by fatty acyl-ACP thioesterase B: 118031742, 118044656, 118047982, 118050679, 118054123, 118057544.
- Tetradecanoyl-[acp] <=> Tetradecanoic acid. Tetradecanoyl-[acp] + H2O <=> Acyl-carrier protein + Tetradecanoic acid (R08159, EC 3.1.2.14). Catalysed by fatty acyl-ACP thioesterase B: 118031742, 118044656, 118047982, 118050679, 118054123, 118057544.
- Hexadecanoyl-[acp] <=> Hexadecanoic acid. Hexadecanoyl-[acp] + H2O <=> Acyl-carrier protein + Hexadecanoic acid (R01706, EC 3.1.2.14). Catalysed by fatty acyl-ACP thioesterase B: 118031742, 118044656, 118047982, 118050679, 118054123, 118057544.
- Hexadecanoic acid <=> Palmitoyl-CoA. Palmitoyl-CoA + H2O <=> CoA + Hexadecanoic acid (R01274, EC 3.1.2.2, 3.1.2.22). Catalysed by acyl-coenzyme A thioesterase 1/2/4: 118041654; palmitoyl-protein thioesterase: 118039109, 118042147.
- Palmitoyl-CoA + Retinol <=> CoA + Retinyl palmitate (R02367, EC 2.3.1.76). Catalysed by diacylglycerol O-acyltransferase 1: 118047965, 118056693.
- Retinol <=> Retinal. Retinol + NAD+ <=> Retinal + NADH + H+ (R02124, EC 1.1.1.1). Catalysed by alcohol dehydrogenase: 118030236, 118040860, 118040861, 118042473; S-(hydroxymethyl)glutathione dehydrogenase / alcohol dehydrogenase: 118027743, 118027745, 118039539, 118039540, 118039651, 118042113, 118050020.
- Links beta-Carotene and Zeaxanthin. beta-Carotene + 4 Reduced ferredoxin + 2 H+ + 2 Oxygen <=> Zeaxanthin + 4 Oxidized ferredoxin + 2 H2O (R09747, EC 1.14.15.24). Catalysed by beta-carotene 3-hydroxylase: 118030260, 118037119.
- Links Retinol and Retinyl ester. Acyl-CoA + Retinol <=> CoA + Retinyl ester (R02366, EC 2.3.1.76). Catalysed by diacylglycerol O-acyltransferase 1: 118047965, 118056693.
- 11-cis-Retinol <=> 11-cis-Retinyl palmitate. Palmitoyl-CoA + 11-cis-Retinol <=> CoA + 11-cis-Retinyl palmitate (R08381, EC 2.3.1.76). Catalysed by diacylglycerol O-acyltransferase 1: 118047965, 118056693.
- Retinol <=> Retinal. Retinol + NADP+ <=> Retinal + NADPH + H+ (R08379, EC 1.1.1.300). Catalysed by retinol dehydrogenase 12: 118053365.

This pathway is Metabolic pathways - Populus alba (white poplar).
KEGG pathway palz01100
